model_tgondii_dss (BioSystemsUM/merlinv4_paper): Aminobenzoate degradation
Organism: Toxoplasma gondii ME49
6 reactions and 9 genes.

1. Phenol + Oxygen + NADPH + H+ <=> Catechol + NADP+ + H2O (R00815__in), EC 1.14.13.7
   Oxygen + H+ + Phenol + NADPH ⇌ H2O + NADP+ + Catechol  (inside)
   Genes: TGME49_220360

2. 4-Carboxy-2-hydroxy-6-methoxy-6-oxohexa-2,4-dienoate <=> 2-Pyrone-4,6-dicarboxylate + Methanol (R09274__in)
   4-Carboxy-2-hydroxy-6-methoxy-6-oxohexa-2,4-dienoate ⇌ 2-Pyrone-4,6-dicarboxylate + Methanol  (inside)

3. 4-Nitrophenyl phosphate + H2O <=> 4-Nitrophenol + Orthophosphate (R03024__in), EC 3.1.3.1, 3.1.3.2, 3.1.3.41
   H2O + 4-Nitrophenyl phosphate ⇌ Orthophosphate + 4-Nitrophenol  (inside)
   Genes: TGME49_297650 or IMC2A or GAP50 or TGME49_228160

4. Parathion + [Reduced NADPH---hemoprotein reductase] + Oxygen <=> Paraoxon + [Oxidized NADPH---hemoprotein reductase] + Sulfur + H2O (R05259__in), EC 1.14.14.1
   Oxygen + Parathion + [Reduced NADPH---hemoprotein reductase] ⇌ H2O + [Oxidized NADPH---hemoprotein reductase] + Paraoxon + Sulfur  (inside)
   Genes: TGME49_315770

5. Benzoyl phosphate + H2O <=> Benzoate + Orthophosphate (R01421__in), EC 3.6.1.7
   H2O + Benzoyl phosphate ⇌ Benzoate + Orthophosphate  (inside)
   Genes: TGME49_258940

6. (S)-3-Hydroxybutanoyl-CoA <=> Crotonoyl-CoA + H2O (R03026__in), EC 4.2.1.17
   (S)-3-Hydroxybutanoyl-CoA ⇌ H2O + Crotonoyl-CoA  (inside)
   Genes: TGME49_242390 or TGME49_317705

Genes: TGME49_220360, TGME49_297650, IMC2A, GAP50, TGME49_228160, TGME49_315770, TGME49_258940, TGME49_242390, TGME49_317705